One subsystem of reduced_model_S16 (LewisLabUCSD/iCHO3K), a genome-scale metabolic model of an organism or community that the file does not name: 55 reactions and 43 genes.

- alpha galnac globoside [cytosol] <=> alpha galnac globoside [Golgi apparatus]. acgagbside hs intracellular transport, no gene assigned.
- n-acetyl-d-glucosamine [Golgi apparatus] <=> n-acetyl-d-glucosamine [cytosol]. N-acetyl-glucosamine golgi transport, encoded by Abcc1.
- acetate [cytosol] <=> acetate [Golgi apparatus]. acetate transport, Golgi apparatus, encoded by Slc16a13.
- cdp-ribitol [cytosol] => cdp-ribitol [Golgi apparatus]. CDP-ribitol transport, encoded by Slc38a2 or Slc7a2 or Slc6a14 or Slc7a1 or Slc38a1 or Slc38a4 or Slc7a3 or (Slc6a19 and Cltrn) or (Slc6a19 and Ace2).
- cdp c9h12n3o11p2 [cytosol] <=> CDP [Golgi apparatus]. CDP intracellular transport, encoded by Slc38a5 or Slc38a3.
- n-acylsphingosine [cytosol] <=> n-acylsphingosine [Golgi apparatus]. ceramide transport protein, encoded by Cert1.
- h2o + n-acylsphingosine => r total + sphingosine in the Golgi apparatus. Alkaline Ceramidase 2 (Acer2) Or Alkaline Ceramidase 3 (Acer3), encoded by Acer2 or Acer3.
- rtotal c [cytosol] <=> r total [Golgi apparatus]. Fatty Acid Intracellular Transport, no gene assigned.
- sphingosine cytosol [cytosol] <=> sphingosine [Golgi apparatus]. Sphingosine Intracellular Transport, no gene assigned.
- d-glucosyl-n-acylsphingosine [cytosol] <=> d-glucosyl-n-acylsphingosine [Golgi apparatus]. ceramide transport protein, encoded by Cert1.
- cmp c9h12n3o8p [Golgi apparatus] + cmp-n-acetylneuraminate [cytosol] <=> cmp-n-acetylneuraminate [Golgi apparatus] + cmp c9h12n3o8p [cytosol]. CMP-Sia Golgi transport via CMP antiport, encoded by Slc35a1.
- co2 [cytosol] <=> co2 [Golgi apparatus]. CO2 Golgi transport, no gene assigned.
- CoA [cytosol] <=> CoA [Golgi apparatus]. CoA transport in Golgi via diffusion, no gene assigned.
- digalactosylceramidesulfate [cytosol] <=> digalactosylceramidesulfate [Golgi apparatus]. digalsgalside hs intracellular transport, no gene assigned.
- digalactosylceramide [cytosol] <=> digalactosylceramide [Golgi apparatus]. digalside hs intracellular transport, no gene assigned.
- f1alpha [Golgi apparatus] <=> f1alpha [lysosome]. F1alpha transport (from golgi to lysosome), no gene assigned.
- (gal)4 (glc)1 (glcnac)3 (lfuc)3 (cer)1 (13 - 14) [Golgi apparatus] <=> (gal)4 (glc)1 (glcnac)3 (lfuc)3 (cer)1 (13 - 14) [cytosol]. blood group intracellular transport, no gene assigned.
- gal-glcnac-gal globoside [cytosol] <=> gal-glcnac-gal globoside [Golgi apparatus]. galacglcgalgbside hs intracellular transport, no gene assigned.
- gdp-l-fucose [cytosol] + gmp c10h12n5o8p [Golgi apparatus] <=> gdp-l-fucose [Golgi apparatus] + gmp c10h12n5o8p [cytosol]. GDPFuc Golgi transport via GMP antiport, encoded by Slc35c1.
- gdp c10h12n5o11p2 [cytosol] <=> gdp c10h12n5o11p2 [Golgi apparatus]. GDP cytosol - golgi transport, no gene assigned.
- d-glucose [cytosol] <=> d-glucose [Golgi apparatus]. glucose transport, Golgi apparatus, encoded by Slc2a1 or Slc50a1.
- gq1balpha [cytosol] <=> gq1balpha [Golgi apparatus]. gq1balpha hs intracellular transport, no gene assigned.
- h2o [cytosol] <=> h2o [Golgi apparatus]. H2O transport, Golgi apparatus, no gene assigned.
- atp c10h12n5o13p3 [Golgi apparatus] <=> atp c10h12n5o13p3 [cytosol]. HMR_6578, encoded by Arcn1 or Cope or Copa or Copb1 or Copg2 or Copg1 or Copb2.
- H+ [cytosol] + gdp c10h12n5o11p2 [cytosol] <=> H+ [Golgi apparatus] + gdp c10h12n5o11p2 [Golgi apparatus]. HMR_7743, encoded by Kpna6 or Xpo7 or Xpo6.
- H+ [Golgi apparatus] + sodium [cytosol] <=> H+ [cytosol] + sodium [Golgi apparatus]. sodium proton antiporter (H:NA is 1:1), encoded by Slc9a7 or Slc9a8.
- 9-o-acetylated gd3 [cytosol] <=> 9-o-acetylated gd3 [Golgi apparatus]. oagd3 hs intracellular transport, no gene assigned.
- 9-o-acetylated gt3 [cytosol] <=> 9-o-acetylated gt3 [Golgi apparatus]. oagt3 hs intracellular transport, no gene assigned.
- 3'-phosphoadenosine 5'-phosphosulfate; (2r,3s,4r,5r)-5-(6-amino-9h-purin-9-yl)-4-hydroxy-2-({[(sulfonatooxy)phosphinato]oxy}methyl)oxolan-3-yl phosphate [cytosol] <=> 3'-phosphoadenosine 5'-phosphosulfate; (2r,3s,4r,5r)-5-(6-amino-9h-purin-9-yl)-4-hydroxy-2-({[(sulfonatooxy)phosphinato]oxy}methyl)oxolan-3-yl phosphate [Golgi apparatus]. 3'-Phosphoadenylyl sufate Golgi transport, encoded by Slc35b2.
- adenosine 3',5'-bismonophosphate [Golgi apparatus] => adenosine 3',5'-bismonophosphate [cytosol]. adenosine 3',5'-bisphosphate Golgi transport, no gene assigned.
- phosphatidylcholine [cytosol] <=> phosphatidylcholine [Golgi apparatus]. phosphatidylcholine scramblase, no gene assigned.
- phosphate [Golgi apparatus] => phosphate [cytosol]. phosphate transport, Golgi apparatus, no gene assigned.
- sphingomyelin betaine [cytosol] <=> sphingomyelin betaine [Golgi apparatus]. sphingomyelin intracellular transport, no gene assigned.
- 1-phosphatidyl-1d-myo-inositol(1-) [Golgi apparatus] <=> 1-phosphatidyl-1d-myo-inositol(1-) [cytosol]. SameRxns108, no gene assigned.
- phosphatidylinositol 4,5-bisphosphate [Golgi apparatus] <=> phosphatidylinositol 4,5-bisphosphate [cytosol]. SameRxns109, no gene assigned.
- trihexosyl ceramide [cytosol] <=> trihexosyl ceramide [Golgi apparatus]. SameRxns148, no gene assigned.
- gt3 [cytosol] <=> gt3 [Golgi apparatus]. SameRxns150, no gene assigned.
- atp c10h12n5o13p3 [Golgi apparatus] <=> atp c10h12n5o13p3 [extracellular space]. SameRxns165, no gene assigned.
- protein-linked serine or threonine residue (o-glycosylation site) [Golgi apparatus] <=> protein-linked serine or threonine residue (o-glycosylation site) [lysosome]. Ser/Thr transport (from golgi to lysosome), no gene assigned.
- xyl-l-ser (protein) [endoplasmic reticulum] => xyl-l-ser (protein) [Golgi apparatus]. Xyl-L-Ser (protein) transport from endoplasmic reticulum to Golgi apparatus, no gene assigned.
- phytoceramide [cytosol] => phytoceramide [Golgi apparatus]. Phytoceramide Transport, Golgi Apparatus, encoded by Cert1.
- phytosphingosine [Golgi apparatus] => phytosphingosine [cytosol]. Phytosphingosine Transport, from Golgi to Cytosol (Flippase?), no gene assigned.
- sphinganine c18h40no2 [cytosol] <=> sphinganine [Golgi apparatus]. Sphinganine Intracellular Transport, no gene assigned.
- dihydroceramide [cytosol] => dihydroceramide [Golgi apparatus]. Dihydroceramide Transport, Golgi Apparatus, no gene assigned.
- (gal)1 (galnac)1 (glcnac)1 (ser/thr)1 [Golgi apparatus] => (gal)1 (galnac)1 (glcnac)1 (ser/thr)1 [extracellular space]. HMR 7182, no gene assigned.
- Diacylglycerol [Golgi apparatus] => Diacylglycerol [cytosol]. Diacylglycerol Golgi Export, no gene assigned.
- atp c10h12n5o13p3 [cytosol] + h2o [cytosol] + chsterol c [Golgi apparatus] => H+ [cytosol] + phosphate [cytosol] + adp c10h12n5o10p2 [cytosol] + chsterol c [cytosol]. cholesterol efflux (ATP depedent), golgi, encoded by Abca1.
- chsterol c [cytosol] <=> chsterol c [Golgi apparatus]. HMR 1916, encoded by Npc1 or Npc2.
- sodium [cytosol] + magnesium [Golgi apparatus] => magnesium [cytosol] + sodium [Golgi apparatus]. magnesium efflux, sodium dependent, golgi, encoded by LOC100771510.
- magnesium [cytosol] => magnesium [Golgi apparatus]. magnesium transport (uniport), golgi, encoded by Mmgt1.
- udpgalactose [cytosol] + ump c9h11n2o9p [Golgi apparatus] <=> ump c9h11n2o9p [cytosol] + udpgalactose [Golgi apparatus]. UDP-Gal Golgi transport via CMP antiport, encoded by Slc35a2.
- ump c9h11n2o9p [cytosol] + udp-d-glucuronate [Golgi apparatus] <=> udp-d-glucuronate [cytosol] + ump c9h11n2o9p [Golgi apparatus]. UDPGlcA Golgi transport via UMP antiport, no gene assigned.
- udp-d-xylose [cytosol] + ump c9h11n2o9p [Golgi apparatus] <=> ump c9h11n2o9p [cytosol] + udp-d-xylose [Golgi apparatus]. UDP-Xyl Golgi transport via CMP antiport, encoded by Slc35b4.
- udp-n-acetyl-d-galactosamine [cytosol] + ump c9h11n2o9p [Golgi apparatus] <=> ump c9h11n2o9p [cytosol] + udp-n-acetyl-d-galactosamine [Golgi apparatus]. UDP-GalNAc Golgi transport via CMP antiport, encoded by Slc35a2.
- udp-n-acetyl-d-glucosamine [cytosol] + ump c9h11n2o9p [Golgi apparatus] <=> ump c9h11n2o9p [cytosol] + udp-n-acetyl-d-glucosamine [Golgi apparatus]. UDP-GlcNAc Golgi transport via CMP antiport, encoded by Slc35a3 or Slc35b4 or Slc35d2.

Genes: Abcc1, Slc16a13, Slc38a2, Slc7a2, Slc6a14, Slc7a1, Slc38a1, Slc38a4, Slc7a3, Slc6a19, Cltrn, Ace2, Slc38a5, Slc38a3, Cert1, Abca1, Slc35a1, Slc35c1, Slc2a1, Slc50a1, Npc1, Npc2, Arcn1, Cope, Copa, Copb1, Copg2, Copg1, Copb2, Kpna6, Xpo7, Xpo6, LOC100771510, Mmgt1, Slc9a7, Slc9a8, Slc35b2, Slc35a2, Slc35b4, Slc35a3, Slc35d2, Acer2, Acer3

Subsystem: TRANSPORT, GOLGI APPARATUS